A KEGG organism pathway
Organism: Paenibacillus donghaensis (Prokaryotes > Bacteria > Bacilli > Paenibacillus) (part 3 of 8)
Projected from a reference pathway through KEGG orthologs, so not all of it need apply to this organism.

Reaction sequence 26:
Step 3: D-Altronate <=> 2-Dehydro-3-deoxy-D-gluconate. D-Altronate <=> 2-Dehydro-3-deoxy-D-gluconate + H2O (R01540, EC 4.2.1.7). Catalysed by altronate hydrolase: B9T62_32940.
Step 4: 2-Dehydro-3-deoxy-D-gluconate <=> 2-Dehydro-3-deoxy-6-phospho-D-gluconate. Reaction R01541 (B9T62_24385, B9T62_27610), as in step 4 of reaction sequence 23.
Step 5: 2-Dehydro-3-deoxy-6-phospho-D-gluconate <=> Pyruvate + D-Glyceraldehyde 3-phosphate. Reaction R05605 (B9T62_24380), as in step 5 of reaction sequence 23.

Reaction sequence 27:
Step 1: GTP <=> (8S)-3',8-Cyclo-7,8-dihydroguanosine 5'-triphosphate. GTP + S-Adenosyl-L-methionine + Reduced acceptor <=> (8S)-3',8-Cyclo-7,8-dihydroguanosine 5'-triphosphate + 5'-Deoxyadenosine + L-Methionine + Acceptor (R09394, EC 4.1.99.22). Catalysed by GTP 3',8-cyclase: B9T62_29680.
Step 2: (8S)-3',8-Cyclo-7,8-dihydroguanosine 5'-triphosphate <=> Precursor Z. (8S)-3',8-Cyclo-7,8-dihydroguanosine 5'-triphosphate + H2O <=> Precursor Z + Diphosphate (R11372, EC 4.6.1.17). Catalysed by cyclic pyranopterin monophosphate synthase: moaC (B9T62_38445).
Step 3: Precursor Z <=> Molybdopterin. Precursor Z + 2 Thiocarboxy-[sulfur-carrier protein] <=> Molybdopterin + 2 Sulfur-carrier protein (R09395, EC 2.8.1.12). Catalysed by MoaE-MoaD fusion protein: B9T62_04560.
Step 4: Molybdopterin <=> Adenylated molybdopterin. ATP + Molybdopterin <=> Diphosphate + Adenylated molybdopterin (R09726, EC 2.7.7.75). Catalysed by molybdopterin adenylyltransferase: B9T62_15915; molybdopterin adenylyltransferase: B9T62_38450.
Step 5: Adenylated molybdopterin <=> Molybdoenzyme molybdenum cofactor. Adenylated molybdopterin + Molybdate <=> Molybdoenzyme molybdenum cofactor + AMP + H2O (R09735, EC 2.10.1.1). Catalysed by molybdopterin molybdotransferase: B9T62_14325.

Reaction sequence 28:
Step 1: IMP <=> N6-(1,2-Dicarboxyethyl)-AMP. GTP + IMP + L-Aspartate <=> GDP + Orthophosphate + N6-(1,2-Dicarboxyethyl)-AMP (R01135, EC 6.3.4.4). Catalysed by adenylosuccinate synthase: B9T62_31965.
Step 2: N6-(1,2-Dicarboxyethyl)-AMP <=> AMP. N6-(1,2-Dicarboxyethyl)-AMP <=> Fumarate + AMP (R01083, EC 4.3.2.2). Catalysed by adenylosuccinate lyase: B9T62_35545.
Step 3: AMP <=> ADP. ATP + AMP <=> 2 ADP (R00127, EC 2.7.4.3). Catalysed by adenylate kinase: B9T62_28545.
Step 4: ADP <=> ATP. ATP + NDP <=> ADP + Nucleoside triphosphate (R00331, EC 2.7.4.6). Catalysed by nucleoside-diphosphate kinase: B9T62_20200.

Reaction sequence 29:
Step 1: Tetrahydrofolate <=> 5,10-Methylenetetrahydrofolate. 5,10-Methylenetetrahydrofolate + Glycine + H2O <=> Tetrahydrofolate + L-Serine (R00945, EC 2.1.2.1). Catalysed by glycine hydroxymethyltransferase: B9T62_29570.
Step 2: 5,10-Methylenetetrahydrofolate <=> 5,10-Methenyltetrahydrofolate. 5,10-Methylenetetrahydrofolate + NADP+ <=> 5,10-Methenyltetrahydrofolate + NADPH (R01220, EC 1.5.1.5). Catalysed by methylenetetrahydrofolate dehydrogenase (NADP+) / methenyltetrahydrofolate cyclohydrolase: B9T62_21345.
Step 3: 5,10-Methenyltetrahydrofolate <=> 10-Formyltetrahydrofolate. 5,10-Methenyltetrahydrofolate + H2O <=> 10-Formyltetrahydrofolate + H+ (R01655, EC 3.5.4.9). Catalysed by methylenetetrahydrofolate dehydrogenase (NADP+) / methenyltetrahydrofolate cyclohydrolase: B9T62_21345.
Step 4: 10-Formyltetrahydrofolate <=> Tetrahydrofolate. Tetrahydrofolate + Formate + ATP <=> ADP + Orthophosphate + 10-Formyltetrahydrofolate (R00943, EC 6.3.4.3). Catalysed by formate--tetrahydrofolate ligase: B9T62_29790.

Reaction sequence 30:
Step 1: D-Ribulose 5-phosphate + Formaldehyde <=> D-arabino-Hex-3-ulose 6-phosphate (R05338, EC 4.1.2.43). Catalysed by 3-hexulose-6-phosphate synthase: hxlA (B9T62_30300).
Step 2: D-arabino-Hex-3-ulose 6-phosphate <=> D-Fructose 6-phosphate (R05339, EC 5.3.1.27). Catalysed by 6-phospho-3-hexuloisomerase: hxlB (B9T62_30295).
Step 3: D-Fructose 6-phosphate <=> D-Fructose 1,6-bisphosphate. Reaction R00756 (pfkA), as in step 3 of reaction sequence 7.
Step 4: D-Fructose 1,6-bisphosphate <=> D-Glyceraldehyde 3-phosphate. Reaction R01068 (B9T62_05750, fba), as in step 4 of reaction sequence 7.

Reaction sequence 31:
Step 1: Sulfate <=> Adenylyl sulfate. ATP + Sulfate <=> Diphosphate + Adenylyl sulfate (R00529, EC 2.7.7.4). Catalysed by sulfate adenylyltransferase: sat (B9T62_28445).
Step 2: Adenylyl sulfate <=> 3'-Phosphoadenylyl sulfate. ATP + Adenylyl sulfate <=> ADP + 3'-Phosphoadenylyl sulfate (R00509, EC 2.7.1.25). Catalysed by adenylylsulfate kinase: cysC (B9T62_00230).
Step 3: 3'-Phosphoadenylyl sulfate <=> Sulfite. Thioredoxin + 3'-Phosphoadenylyl sulfate <=> Thioredoxin disulfide + Sulfite + Adenosine 3',5'-bisphosphate (R02021, EC 1.8.4.8). Catalysed by phosphoadenosine phosphosulfate reductase: B9T62_28450.
Step 4: Sulfite <=> Hydrogen sulfide. Hydrogen sulfide + 3 NADP+ + 3 H2O <=> Sulfite + 3 NADPH + 3 H+ (R00858, EC 1.8.1.2). Catalysed by sulfite reductase (NADPH) flavoprotein alpha-component: B9T62_19575; sulfite reductase (NADPH) hemoprotein beta-component: B9T62_19570.

Reaction sequence 32:
Step 1: Glycine + Lipoylprotein <=> [Protein]-S8-aminomethyldihydrolipoyllysine + CO2 (R03425, EC 1.4.4.2). Catalysed by glycine cleavage system P protein (glycine dehydrogenase) subunit 1: B9T62_29060; glycine cleavage system P protein (glycine dehydrogenase) subunit 2: B9T62_29065.
Step 2: [Protein]-S8-aminomethyldihydrolipoyllysine + Tetrahydrofolate <=> Dihydrolipoylprotein + 5,10-Methylenetetrahydrofolate + Ammonia (R04125, EC 2.1.2.10). Catalysed by glycine cleavage system T protein (aminomethyltransferase): gcvT (B9T62_29055).
Step 3: Dihydrolipoylprotein <=> Lipoylprotein. Dihydrolipoylprotein + NAD+ <=> Lipoylprotein + NADH + H+ (R03815, EC 1.8.1.4). Catalysed by dihydrolipoyl dehydrogenase: lpdA.
Step 4: From the substrate of step 2: Glycine + Tetrahydrofolate <=> Ammonia + 5,10-Methylenetetrahydrofolate. Glycine + Tetrahydrofolate + NAD+ <=> 5,10-Methylenetetrahydrofolate + Ammonia + CO2 + NADH + H+ (R01221, EC 1.4.1.27). Catalysed by glycine cleavage system P protein (glycine dehydrogenase) subunit 1: B9T62_29060; glycine cleavage system P protein (glycine dehydrogenase) subunit 2: B9T62_29065; dihydrolipoyl dehydrogenase: lpdA; glycine cleavage system T protein (aminomethyltransferase): gcvT; glycine cleavage system H protein: gcvH (B9T62_29050).

Reaction sequence 33:
Step 1: D-Galactose <=> alpha-D-Galactose (R10619, EC 5.1.3.3). Catalysed by aldose 1-epimerase: B9T62_09940, B9T62_26370.
Step 2: alpha-D-Galactose <=> alpha-D-Galactose 1-phosphate. ATP + alpha-D-Galactose <=> ADP + alpha-D-Galactose 1-phosphate (R01092, EC 2.7.1.6). Catalysed by galactokinase: B9T62_03655.
Step 3: alpha-D-Galactose 1-phosphate + UDP-glucose <=> UDP-alpha-D-galactose + D-Glucose 1-phosphate. UDP-glucose + alpha-D-Galactose 1-phosphate <=> D-Glucose 1-phosphate + UDP-alpha-D-galactose (R00955, EC 2.7.7.12). Catalysed by UDPglucose--hexose-1-phosphate uridylyltransferase: B9T62_03665.
Step 4: UDP-alpha-D-galactose <=> UDP-glucose. UDP-glucose <=> UDP-alpha-D-galactose (R00291, EC 5.1.3.2). Catalysed by UDP-glucose 4-epimerase: B9T62_03005, galE (B9T62_03660).

Reaction sequence 34:
Step 1: 3-Methyl-2-oxobutanoic acid + Acetyl-CoA <=> alpha-Isopropylmalate. alpha-Isopropylmalate + CoA <=> Acetyl-CoA + 3-Methyl-2-oxobutanoic acid + H2O (R01213, EC 2.3.3.13). Catalysed by 2-isopropylmalate synthase: B9T62_01780, leuA (B9T62_07050), B9T62_07595.
Step 2: alpha-Isopropylmalate => (2R,3S)-3-Isopropylmalate. alpha-Isopropylmalate <=> 2-Isopropylmaleate + H2O (R03968, EC 4.2.1.33). Catalysed by 3-isopropylmalate/(R)-2-methylmalate dehydratase large subunit: leuC (B9T62_19870); 3-isopropylmalate/(R)-2-methylmalate dehydratase small subunit: leuD (B9T62_19865). Then: (2R,3S)-3-Isopropylmalate <=> 2-Isopropylmaleate + H2O (R04001, EC 4.2.1.33). Catalysed by 3-isopropylmalate/(R)-2-methylmalate dehydratase large subunit: leuC; 3-isopropylmalate/(R)-2-methylmalate dehydratase small subunit: leuD.
Step 3: (2R,3S)-3-Isopropylmalate <=> 4-Methyl-2-oxopentanoate. (2R,3S)-3-Isopropylmalate + NAD+ <=> (2S)-2-Isopropyl-3-oxosuccinate + NADH + H+ (R04426, EC 1.1.1.85). Catalysed by 3-isopropylmalate dehydrogenase: leuB (B9T62_01825). Then: 4-Methyl-2-oxopentanoate + CO2 <=> (2S)-2-Isopropyl-3-oxosuccinate (R01652). Non-enzymatic.

Reaction sequence 35 (genes listed for only part of it):
Step 1: Acetyl-CoA <=> Malonyl-CoA. ATP + Acetyl-CoA + HCO3- <=> ADP + Orthophosphate + Malonyl-CoA (R00742, EC 6.4.1.2). Catalysed by acetyl-CoA carboxylase, biotin carboxylase subunit: accC (B9T62_21375); acetyl-CoA carboxylase carboxyl transferase subunit alpha: B9T62_05500; acetyl-CoA carboxylase carboxyl transferase subunit beta: B9T62_05495; acetyl-CoA carboxylase biotin carboxyl carrier protein: accB (B9T62_21380).
Step 2: Malonyl-CoA <=> Malonyl-[acyl-carrier protein]. Malonyl-CoA + Acyl-carrier protein <=> CoA + Malonyl-[acyl-carrier protein] (R01626, EC 2.3.1.39). Catalysed by [acyl-carrier-protein] S-malonyltransferase: fabD (B9T62_07180), fabD (B9T62_11210), B9T62_13075.
Step 3: From the substrate of step 1: Acetyl-CoA <=> Acetyl-[acyl-carrier protein]. Reaction R01624. No gene is listed for this step.
Step 4: Acetyl-[acyl-carrier protein] + Malonyl-[acyl-carrier protein] <=> Acetoacetyl-[acp]. Reaction R04355 (B9T62_04880, B9T62_04895, fabF, B9T62_34425, B9T62_36475), as in step 1 of reaction sequence 1.
- Alternative to steps 3-4: Acetyl-CoA + Malonyl-[acyl-carrier protein] <=> Acetoacetyl-[acp]. Acetyl-CoA + Malonyl-[acyl-carrier protein] <=> Acetoacetyl-[acp] + CoA + CO2 (R10707, EC 2.3.1.180). Catalysed by 3-oxoacyl-[acyl-carrier-protein] synthase III: B9T62_08485, B9T62_10465, B9T62_11205, B9T62_26530, B9T62_27680.

Reaction sequence 36:
Step 1: D-Glucose 1-phosphate <=> dTDP-glucose. dTTP + D-Glucose 1-phosphate <=> Diphosphate + dTDP-glucose (R02328, EC 2.7.7.24). Catalysed by glucose-1-phosphate thymidylyltransferase: B9T62_02995, rfbA (B9T62_25285), B9T62_25905, B9T62_31365.
Step 2: dTDP-glucose <=> dTDP-4-oxo-6-deoxy-D-glucose. dTDP-glucose <=> dTDP-4-oxo-6-deoxy-D-glucose + H2O (R06513, EC 4.2.1.46). Catalysed by dTDP-glucose 4,6-dehydratase: rfbB (B9T62_25275).
Step 3: dTDP-4-oxo-6-deoxy-D-glucose <=> dTDP-4-dehydro-beta-L-rhamnose (R06514, EC 5.1.3.13). Catalysed by dTDP-4-dehydrorhamnose 3,5-epimerase: rfbC (B9T62_03000), rfbC (B9T62_25280).
Step 4: dTDP-4-dehydro-beta-L-rhamnose <=> dTDP-L-rhamnose. dTDP-L-rhamnose + NADP+ <=> dTDP-4-dehydro-beta-L-rhamnose + NADPH + H+ (R02777, EC 1.1.1.133). Catalysed by dTDP-4-dehydrorhamnose reductase: B9T62_25305, B9T62_25810, rfbD (B9T62_28960).

Reaction sequence 37 (genes listed for only part of it):
Step 1: D-Glucose 1-phosphate <=> UDP-glucose. UTP + D-Glucose 1-phosphate <=> Diphosphate + UDP-glucose (R00289, EC 2.7.7.9). Catalysed by UTP--glucose-1-phosphate uridylyltransferase: galU (B9T62_29010), galU (B9T62_38120).
Step 2: UDP-glucose <=> Amylose. Reaction R00292. No gene is listed for this step.
Step 3: From the substrate of step 1: D-Glucose 1-phosphate <=> ADP-glucose. ATP + D-Glucose 1-phosphate <=> Diphosphate + ADP-glucose (R00948, EC 2.7.7.27). Catalysed by glucose-1-phosphate adenylyltransferase: B9T62_14420, B9T62_35160, glgD (B9T62_35165).
Step 4: ADP-glucose <=> Amylose. ADP-glucose + Amylose <=> ADP + Amylose (R02421, EC 2.4.1.21). Catalysed by starch synthase: B9T62_14410.
Step 5: Amylose <=> Starch (R02110, EC 2.4.1.18). Catalysed by 1,4-alpha-glucan branching enzyme: B9T62_14415.

Reaction sequence 38:
Step 1: Octanoyl-[acp] <=> [Lipoyl-carrier protein E2]-N6-octanoyl-L-lysine. Octanoyl-[acp] + Lipoyl-carrier protein E2 <=> [Lipoyl-carrier protein E2]-N6-octanoyl-L-lysine + Acyl-carrier protein (R12427, EC 2.3.1.181). Catalysed by lipoyl(octanoyl) transferase: B9T62_21070.
Step 2: [Lipoyl-carrier protein E2]-N6-octanoyl-L-lysine <=> Enzyme N6-(dihydrolipoyl)lysine. [Lipoyl-carrier protein E2]-N6-octanoyl-L-lysine + [Fe-S] cluster scaffold protein carrying a [4Fe-4S]2+ cluster + 2 S-Adenosyl-L-methionine + 2 Reduced [2Fe-2S] ferredoxin + 8 H+ <=> Enzyme N6-(dihydrolipoyl)lysine + [Fe-S] cluster scaffold protein + 2 Hydrogen sulfide + 4 Fe2+ + 2 L-Methionine + 2 5'-Deoxyadenosine + 2 Oxidized [2Fe-2S] ferredoxin (R12423, EC 2.8.1.8). Catalysed by lipoyl synthase: lipA (B9T62_26435).
Step 3: From the substrate of step 1: Octanoyl-[acp] <=> [Glycine cleavage system H]-N6-octanoyl-L-lysine. Octanoyl-[acp] + Glycine cleavage system H <=> [Glycine cleavage system H]-N6-octanoyl-L-lysine + Acyl-carrier protein (R12428, EC 2.3.1.181). Catalysed by lipoyl(octanoyl) transferase: B9T62_21070.
Step 4: [Glycine cleavage system H]-N6-octanoyl-L-lysine <=> Dihydrolipoylprotein. [Glycine cleavage system H]-N6-octanoyl-L-lysine + [Fe-S] cluster scaffold protein carrying a [4Fe-4S]2+ cluster + 2 S-Adenosyl-L-methionine + 2 Reduced [2Fe-2S] ferredoxin + 8 H+ <=> Dihydrolipoylprotein + [Fe-S] cluster scaffold protein + 2 Hydrogen sulfide + 4 Fe2+ + 2 L-Methionine + 2 5'-Deoxyadenosine + 2 Oxidized [2Fe-2S] ferredoxin (R12424, EC 2.8.1.8). Catalysed by lipoyl synthase: lipA.

Reaction sequence 39:
Step 1: 5-(2-Hydroxyethyl)-4-methylthiazole <=> 4-Methyl-5-(2-phosphooxyethyl)thiazole. ATP + 5-(2-Hydroxyethyl)-4-methylthiazole <=> ADP + 4-Methyl-5-(2-phosphooxyethyl)thiazole (R04448, EC 2.7.1.50). Catalysed by hydroxyethylthiazole kinase: B9T62_10240.
Step 2: New starting compound: 4-Amino-5-hydroxymethyl-2-methylpyrimidine <=> 4-Amino-2-methyl-5-(phosphooxymethyl)pyrimidine. ATP + 4-Amino-5-hydroxymethyl-2-methylpyrimidine <=> ADP + 4-Amino-2-methyl-5-(phosphooxymethyl)pyrimidine (R03471, EC 2.7.1.49). Catalysed by hydroxymethylpyrimidine/phosphomethylpyrimidine kinase: thiD (B9T62_10235).
Step 3: 4-Amino-2-methyl-5-(phosphooxymethyl)pyrimidine <=> 4-Amino-5-hydroxymethyl-2-methylpyrimidine diphosphate. ATP + 4-Amino-2-methyl-5-(phosphooxymethyl)pyrimidine <=> ADP + 4-Amino-5-hydroxymethyl-2-methylpyrimidine diphosphate (R04509, EC 2.7.4.7). Catalysed by hydroxymethylpyrimidine/phosphomethylpyrimidine kinase: thiD.
Step 4: 4-Amino-5-hydroxymethyl-2-methylpyrimidine diphosphate + 4-Methyl-5-(2-phosphooxyethyl)thiazole <=> Thiamin monophosphate. 4-Amino-5-hydroxymethyl-2-methylpyrimidine diphosphate + 4-Methyl-5-(2-phosphooxyethyl)thiazole <=> Diphosphate + Thiamin monophosphate (R03223, EC 2.5.1.3). Catalysed by thiamine-phosphate pyrophosphorylase: B9T62_10230.

Reaction sequence 40:
Step 1: 3-Phospho-D-glycerate <=> 3-Phosphonooxypyruvate. 3-Phospho-D-glycerate + NAD+ <=> 3-Phosphonooxypyruvate + NADH + H+ (R01513, EC 1.1.1.95). Catalysed by D-3-phosphoglycerate dehydrogenase / 2-oxoglutarate reductase: B9T62_20355.
Step 2: 3-Phosphonooxypyruvate <=> O-Phospho-L-serine. O-Phospho-L-serine + 2-Oxoglutarate <=> 3-Phosphonooxypyruvate + L-Glutamate (R04173, EC 2.6.1.52). Catalysed by phosphoserine aminotransferase: B9T62_04230.
Step 3: O-Phospho-L-serine <=> L-Serine. O-Phospho-L-serine + H2O <=> L-Serine + Orthophosphate (R00582, EC 3.1.3.3). Catalysed by phosphoserine phosphatase: B9T62_14635.

Reaction sequence 41:
Step 1: Dimethylallyl diphosphate + Isopentenyl diphosphate <=> Geranyl diphosphate. Dimethylallyl diphosphate + Isopentenyl diphosphate <=> Diphosphate + Geranyl diphosphate (R01658, EC 2.5.1.1). Catalysed by geranylgeranyl diphosphate synthase, type II: B9T62_21330.
Step 2: Geranyl diphosphate + Isopentenyl diphosphate <=> trans,trans-Farnesyl diphosphate. Geranyl diphosphate + Isopentenyl diphosphate <=> Diphosphate + trans,trans-Farnesyl diphosphate (R02003, EC 2.5.1.10). Catalysed by geranylgeranyl diphosphate synthase, type II: B9T62_21330.
Step 3: trans,trans-Farnesyl diphosphate + Isopentenyl diphosphate <=> Geranylgeranyl diphosphate. trans,trans-Farnesyl diphosphate + Isopentenyl diphosphate <=> Diphosphate + Geranylgeranyl diphosphate (R02061, EC 2.5.1.29). Catalysed by geranylgeranyl diphosphate synthase, type II: B9T62_21330.

Reaction sequence 42:
Step 1: L-Glutamate <=> L-Glutamyl 5-phosphate. ATP + L-Glutamate <=> ADP + L-Glutamyl 5-phosphate (R00239, EC 2.7.2.11). Catalysed by glutamate 5-kinase: B9T62_19920.
Step 2: L-Glutamyl 5-phosphate <=> L-Glutamate 5-semialdehyde. L-Glutamate 5-semialdehyde + Orthophosphate + NADP+ <=> L-Glutamyl 5-phosphate + NADPH + H+ (R03313, EC 1.2.1.41). Catalysed by glutamate-5-semialdehyde dehydrogenase: B9T62_19925.
Step 3: L-Glutamate 5-semialdehyde <=> (S)-1-Pyrroline-5-carboxylate. L-Glutamate 5-semialdehyde <=> (S)-1-Pyrroline-5-carboxylate + H2O (R03314). Non-enzymatic.
Step 4: (S)-1-Pyrroline-5-carboxylate <=> L-Proline. L-Proline + NADP+ <=> (S)-1-Pyrroline-5-carboxylate + NADPH + H+ (R01251, EC 1.5.1.2). Catalysed by pyrroline-5-carboxylate reductase: B9T62_02575, proC (B9T62_17755), proC (B9T62_19930).

Reaction sequence 43:
Step 1: Pyruvate + Thiamin diphosphate => 2-(alpha-Hydroxyethyl)thiamine diphosphate. Pyruvate + Thiamin diphosphate <=> 2-(alpha-Hydroxyethyl)thiamine diphosphate + CO2 (R00014, EC 1.2.4.1, 2.2.1.6). Catalysed by pyruvate dehydrogenase E1 component subunit alpha: pdhA (B9T62_14520); pyruvate dehydrogenase E1 component subunit beta: B9T62_14515; acetolactate synthase I/II/III large subunit: ilvB; acetolactate synthase I/III small subunit: B9T62_01770.
Step 2: 2-(alpha-Hydroxyethyl)thiamine diphosphate + Enzyme N6-(lipoyl)lysine <=> [Dihydrolipoyllysine-residue acetyltransferase] S-acetyldihydrolipoyllysine + Thiamin diphosphate (R03270, EC 1.2.4.1). Catalysed by pyruvate dehydrogenase E1 component subunit alpha: pdhA; pyruvate dehydrogenase E1 component subunit beta: B9T62_14515.
Step 3: [Dihydrolipoyllysine-residue acetyltransferase] S-acetyldihydrolipoyllysine => Acetyl-CoA + Enzyme N6-(dihydrolipoyl)lysine. Acetyl-CoA + Enzyme N6-(dihydrolipoyl)lysine <=> CoA + [Dihydrolipoyllysine-residue acetyltransferase] S-acetyldihydrolipoyllysine (R02569, EC 2.3.1.12). Catalysed by pyruvate dehydrogenase E2 component (dihydrolipoyllysine-residue acetyltransferase): B9T62_14510.
- Alternative to steps 1-3: Pyruvate <=> Acetyl-CoA. Pyruvate + CoA + NAD+ <=> Acetyl-CoA + CO2 + NADH + H+ (R00209, EC 1.2.1.104). Catalysed by pyruvate dehydrogenase E1 component subunit alpha: pdhA; pyruvate dehydrogenase E1 component subunit beta: B9T62_14515; dihydrolipoyl dehydrogenase: lpdA; pyruvate dehydrogenase E2 component (dihydrolipoyllysine-residue acetyltransferase): B9T62_14510. Alternatively: 2 Reduced ferredoxin + Acetyl-CoA + CO2 + 2 H+ <=> 2 Oxidized ferredoxin + Pyruvate + CoA (R01196, EC 1.2.7.1). Catalysed by pyruvate ferredoxin oxidoreductase alpha subunit: B9T62_15945; pyruvate ferredoxin oxidoreductase gamma subunit: B9T62_15950.
Step 4: Enzyme N6-(dihydrolipoyl)lysine <=> Enzyme N6-(lipoyl)lysine. Reaction R07618 (lpdA), as in step 6 of reaction sequence 2.

Reaction sequence 44:
Step 1: Phosphatidate <=> CDP-diacylglycerol. CTP + Phosphatidate <=> Diphosphate + CDP-diacylglycerol (R01799, EC 2.7.7.41). Catalysed by phosphatidate cytidylyltransferase: B9T62_16415, B9T62_30775.
Step 2: CDP-diacylglycerol <=> Phosphatidylserine. CDP-diacylglycerol + L-Serine <=> CMP + Phosphatidylserine (R01800, EC 2.7.8.8). Catalysed by CDP-diacylglycerol---serine O-phosphatidyltransferase: pssA (B9T62_04660), pssA (B9T62_28810).
Step 3: Phosphatidylserine <=> Phosphatidylethanolamine. Phosphatidylserine <=> Phosphatidylethanolamine + CO2 (R02055, EC 4.1.1.65). Catalysed by phosphatidylserine decarboxylase: psd (B9T62_25935).

Reaction sequence 45:
Step 1: Carbamoyl phosphate + L-Ornithine <=> L-Citrulline. Carbamoyl phosphate + L-Ornithine <=> Orthophosphate + L-Citrulline (R01398, EC 2.1.3.3). Catalysed by ornithine carbamoyltransferase: argF (B9T62_29210).
Step 2: L-Citrulline + L-Aspartate <=> N-(L-Arginino)succinate. ATP + L-Citrulline + L-Aspartate <=> AMP + Diphosphate + N-(L-Arginino)succinate (R01954, EC 6.3.4.5). Catalysed by argininosuccinate synthase: B9T62_29205.
Step 3: N-(L-Arginino)succinate <=> L-Arginine + Fumarate. N-(L-Arginino)succinate <=> Fumarate + L-Arginine (R01086, EC 4.3.2.1). Catalysed by argininosuccinate lyase: argH (B9T62_29200).

Reaction sequence 46:
Step 1: L-Serine <=> O-Acetyl-L-serine. L-Serine + Acetyl-CoA <=> O-Acetyl-L-serine + CoA (R00586, EC 2.3.1.30). Catalysed by serine O-acetyltransferase: cysE (B9T62_28780), B9T62_34660.
Step 2: O-Acetyl-L-serine + Hydrogen sulfide <=> L-Cysteine. O-Acetyl-L-serine + Hydrogen sulfide <=> L-Cysteine + Acetate (R00897, EC 2.5.1.47). Catalysed by cysteine synthase: cysK (B9T62_00730), cysK (B9T62_32450).

Reaction sequence 47:
Step 1: Acetyl-CoA <=> Acetyl phosphate. Acetyl-CoA + Orthophosphate <=> CoA + Acetyl phosphate (R00230, EC 2.3.1.8). Catalysed by putative phosphotransacetylase: B9T62_16190, B9T62_20535.
Step 2: Acetyl phosphate <=> Acetate. ATP + Acetate <=> ADP + Acetyl phosphate (R00315, EC 2.7.2.1). Catalysed by acetate kinase: B9T62_19965, B9T62_20490.

Reaction sequence 48:
Step 1: GDP-mannose <=> GDP-4-dehydro-6-deoxy-D-mannose. GDP-mannose <=> GDP-4-dehydro-6-deoxy-D-mannose + H2O (R00888, EC 4.2.1.47). Catalysed by GDPmannose 4,6-dehydratase: gmd (B9T62_06655).
Step 2: GDP-4-dehydro-6-deoxy-D-mannose <=> GDP-L-fucose. GDP-L-fucose + NADP+ <=> GDP-4-dehydro-6-deoxy-D-mannose + NADPH + H+ (R05692, EC 1.1.1.271). Catalysed by GDP-L-fucose synthase: B9T62_06650.

Reaction sequence 49:
Step 1: UDP-N-acetyl-alpha-D-glucosamine <=> UDP-N-acetyl-D-mannosamine (R00420, EC 5.1.3.14). Catalysed by UDP-N-acetylglucosamine 2-epimerase (non-hydrolysing): B9T62_25820, B9T62_29560.
Step 2: UDP-N-acetyl-D-mannosamine <=> UDP-N-acetyl-D-mannosaminouronate. UDP-N-acetyl-D-mannosamine + 2 NAD+ + H2O <=> UDP-N-acetyl-D-mannosaminouronate + 2 NADH + 2 H+ (R03317, EC 1.1.1.336). Catalysed by UDP-N-acetyl-D-mannosaminuronic acid dehydrogenase: B9T62_10885.

Reaction sequence 50 (genes listed for only part of it):
Step 1: Uroporphyrinogen III <=> Precorrin 2. 2 S-Adenosyl-L-methionine + Uroporphyrinogen III <=> 2 S-Adenosyl-L-homocysteine + Precorrin 2 (R03194, EC 2.1.1.107). Catalysed by uroporphyrin-III C-methyltransferase: cobA (B9T62_11020); uroporphyrinogen III methyltransferase / synthase: cobA (B9T62_25180).
Step 2: Precorrin 2 <=> Sirohydrochlorin. Precorrin 2 + NAD+ <=> Sirohydrochlorin + NADH + H+ (R03947, EC 1.3.1.76). Catalysed by precorrin-2 dehydrogenase: B9T62_25190.
Step 3: Sirohydrochlorin <=> Cobalt-sirohydrochlorin. Sirohydrochlorin + Cobalt ion <=> Cobalt-sirohydrochlorin + 2 H+ (R05807, EC 4.99.1.3). Catalysed by sirohydrochlorin cobaltochelatase: B9T62_04030, B9T62_35730.
Step 4: Cobalt-sirohydrochlorin <=> Cobalt-factor III. Cobalt-sirohydrochlorin + S-Adenosyl-L-methionine <=> Cobalt-factor III + S-Adenosyl-L-homocysteine (R05808, EC 2.1.1.151). Catalysed by precorrin-2/cobalt-factor-2 C20-methyltransferase: cobI (B9T62_04060).
Step 5: Cobalt-factor III <=> Cobalt-precorrin 4. Reaction R11580. No gene is listed for this step.
Step 6: Cobalt-precorrin 4 <=> Cobalt-precorrin 5A. Cobalt-precorrin 4 + S-Adenosyl-L-methionine <=> Cobalt-precorrin 5A + S-Adenosyl-L-homocysteine (R05810, EC 2.1.1.271). Catalysed by precorrin-4/cobalt-precorrin-4 C11-methyltransferase: cobM (B9T62_04065).
Step 7: Cobalt-precorrin 5A <=> Cobalt-precorrin 5B. Cobalt-precorrin 5A + H2O <=> Cobalt-precorrin 5B + Acetaldehyde (R07772, EC 3.7.1.12). Catalysed by cobalt-precorrin 5A hydrolase: B9T62_04070.
Step 8: Cobalt-precorrin 5B <=> Cobalt-precorrin 6. Cobalt-precorrin 5B + S-Adenosyl-L-methionine <=> Cobalt-precorrin 6 + S-Adenosyl-L-homocysteine (R07773, EC 2.1.1.195). Catalysed by cobalt-precorrin-5B (C1)-methyltransferase: B9T62_04045.
Step 9: Cobalt-precorrin 6 <=> Cobalt-dihydro-precorrin 6. Cobalt-precorrin 6 + NADH + H+ <=> Cobalt-dihydro-precorrin 6 + NAD+ (R05812, EC 1.3.1.106). Catalysed by precorrin-6A/cobalt-precorrin-6A reductase: cobK (B9T62_04035).
Step 10: Cobalt-dihydro-precorrin 6 <=> Cobalt-precorrin 7. Cobalt-dihydro-precorrin 6 + S-Adenosyl-L-methionine <=> Cobalt-precorrin 7 + S-Adenosyl-L-homocysteine + CO2 (R07774, EC 2.1.1.196). Catalysed by precorrin-6B C5,15-methyltransferase / cobalt-precorrin-6B C5,C15-methyltransferase: B9T62_04050.
Step 11: Cobalt-precorrin 7 <=> Cobalt-precorrin 8. Cobalt-precorrin 7 + S-Adenosyl-L-methionine <=> Cobalt-precorrin 8 + S-Adenosyl-L-homocysteine (R07775, EC 2.1.1.289). Catalysed by precorrin-6B C5,15-methyltransferase / cobalt-precorrin-6B C5,C15-methyltransferase: B9T62_04050.
Step 12: Cobalt-precorrin 8 <=> Cobyrinate (R05814, EC 5.4.99.60). Catalysed by precorrin-8X/cobalt-precorrin-8 methylmutase: B9T62_04040.
Step 13: Cobyrinate <=> Cob(II)yrinate a,c diamide. Cobyrinate + 2 L-Glutamine + 2 ATP + 2 H2O <=> Cob(II)yrinate a,c diamide + 2 L-Glutamate + 2 ADP + 2 Orthophosphate (R05815, EC 6.3.5.11). Catalysed by cobyrinic acid a,c-diamide synthase: B9T62_04075.

Reaction sequence 51 (genes listed for only part of it):
Step 1: CO2 + D-Ribulose 1,5-bisphosphate <=> 3-Phospho-D-glycerate. Reaction R00024. No gene is listed for this step.
Step 2: 3-Phospho-D-glycerate <=> 3-Phospho-D-glyceroyl phosphate. Reaction R01512 (pgk), as in step 7 of reaction sequence 7.
Step 3: 3-Phospho-D-glyceroyl phosphate <=> D-Glyceraldehyde 3-phosphate. Reaction R01061 (gap), as in step 6 of reaction sequence 7.
Step 4: D-Glyceraldehyde 3-phosphate <=> Glycerone phosphate. Reaction R01015 (B9T62_33020), as in step 5 of reaction sequence 7.
Step 5: D-Glyceraldehyde 3-phosphate + Glycerone phosphate <=> D-Fructose 1,6-bisphosphate. Reaction R01068 (B9T62_05750, fba), as in step 4 of reaction sequence 7.
Step 6: D-Fructose 1,6-bisphosphate <=> D-Fructose 6-phosphate. D-Fructose 1,6-bisphosphate + H2O <=> D-Fructose 6-phosphate + Orthophosphate (R00762, EC 3.1.3.11). Catalysed by fructose-1,6-bisphosphatase II: glpX (B9T62_00080).
Step 7: D-Fructose 6-phosphate + D-Glyceraldehyde 3-phosphate <=> D-Erythrose 4-phosphate + D-Xylulose 5-phosphate. Reaction R01067 (tkt, B9T62_02380, B9T62_02385), as in step 8 of reaction sequence 4.
Step 8: D-Erythrose 4-phosphate + Glycerone phosphate <=> Sedoheptulose 1,7-bisphosphate. Sedoheptulose 1,7-bisphosphate <=> Glycerone phosphate + D-Erythrose 4-phosphate (R01829, EC 4.1.2.13). Catalysed by fructose-bisphosphate aldolase, class I: B9T62_05750; fructose-bisphosphate aldolase, class II: fba.
Step 9: From the product of step 7: D-Erythrose 4-phosphate + D-Fructose 6-phosphate <=> Sedoheptulose 7-phosphate + D-Glyceraldehyde 3-phosphate. Reaction R08575 (fsa), as in step 7 of reaction sequence 4.
Step 10: From the product of step 8: Sedoheptulose 1,7-bisphosphate <=> Sedoheptulose 7-phosphate. Reaction R01845. No gene is listed for this step.
Step 11: Sedoheptulose 7-phosphate + D-Glyceraldehyde 3-phosphate <=> D-Ribose 5-phosphate + D-Xylulose 5-phosphate. Reaction R01641 (tkt, B9T62_02380, B9T62_02385), as in step 6 of reaction sequence 4.
Step 12: D-Ribose 5-phosphate <=> D-Ribulose 5-phosphate. Reaction R01056 (B9T62_10065), as in step 5 of reaction sequence 4.
Step 13: From the product of step 11: D-Xylulose 5-phosphate <=> D-Ribulose 5-phosphate. Reaction R01529 (B9T62_09815), as in step 4 of reaction sequence 4.
Step 14: D-Ribulose 5-phosphate <=> D-Ribulose 1,5-bisphosphate. Reaction R01523. No gene is listed for this step.

Reaction sequence 52 (genes listed for only part of it):
Step 1: GTP <=> Formamidopyrimidine nucleoside triphosphate. Reaction R00428 (folE), as in step 1 of reaction sequence 14.
Step 2: Formamidopyrimidine nucleoside triphosphate <=> 2,5-Diaminopyrimidine nucleoside triphosphate. Reaction R05046 (folE), as in step 2 of reaction sequence 14.
Step 3: 2,5-Diaminopyrimidine nucleoside triphosphate <=> 2,5-Diamino-6-(5'-triphosphoryl-3',4'-trihydroxy-2'-oxopentyl)-amino-4-oxopyrimidine. Reaction R05048 (folE), as in step 3 of reaction sequence 14.
Step 4: 2,5-Diamino-6-(5'-triphosphoryl-3',4'-trihydroxy-2'-oxopentyl)-amino-4-oxopyrimidine <=> 7,8-Dihydroneopterin 3'-triphosphate. Reaction R04639 (folE), as in step 4 of reaction sequence 14.
Step 5: 7,8-Dihydroneopterin 3'-triphosphate <=> Dihydroneopterin phosphate. Reaction R04638. No gene is listed for this step.
Step 6: Dihydroneopterin phosphate <=> 7,8-Dihydroneopterin. Reaction R04621. No gene is listed for this step.

This pathway is Metabolic pathways - Paenibacillus donghaensis.
KEGG pathway pdh01100
